# Cardiolipin Biosynthesis CL(15:0/15:0/17:0/i-18:0) (SMP0278778)

Organism: Mus musculus
Category: Metabolite Pathway / Metabolic

## Summary
Cardiolipin (CL) is an important component of the inner mitochondrial membrane where it constitutes about 20% of the total lipid composition. It is essential for the optimal function of numerous enzymes that are involved in mitochondrial energy metabolism (Wikipedia). Cardiolipin biosynthesis occurs mainly in the mitochondria, but there also exists an alternative synthesis route for CDP-diacylglycerol that takes place in the endoplasmic reticulum. This second route may supplement this pathway. All membrane-localized enzymes are coloured dark green in the image. First, dihydroxyacetone phosphate (or glycerone phosphate) from glycolysis is used by the cytosolic enzyme glycerol-3-phosphate dehydrogenase [NAD(+)] to synthesize sn-glycerol 3-phosphate. Second, the mitochondrial outer membrane enzyme glycerol-3-phosphate acyltransferase esterifies an acyl-group to the sn-1 position of sn-glycerol 3-phosphate to form 1-acyl-sn-glycerol 3-phosphate (lysophosphatidic acid or LPA). Third, the enzyme 1-acyl-sn-glycerol-3-phosphate acyltransferase converts LPA into phosphatidic acid (PA or 1,2-diacyl-sn-glycerol 3-phosphate) by esterifying an acyl-group to the sn-2 position of the glycerol backbone. PA is then transferred to the inner mitochondrial membrane to continue cardiolipin synthesis. Fourth, magnesium-dependent phosphatidate cytidylyltransferase catalyzes the conversion of PA into CDP-diacylglycerol. Fifth, CDP-diacylglycerol--glycerol-3-phosphate 3-phosphatidyltransferase synthesizes phosphatidylglycerophosphate (PGP). Sixth, phosphatidylglycerophosphatase and protein-tyrosine phosphatase dephosphorylates PGP to form phosphatidylglycerol (PG). Last, cardiolipin synthase catalyzes the synthesis of cardiolipin by transferring a phosphatidyl group from a second CDP-diacylglycerol to PG. It requires a divalent metal cation cofactor.

## References
PMID 3027100, PMID 3755721, PMID 3015943, PMID 1721057, PMID 16682971, PMID 16141072